Path2Models BMID000000140530: Novobiocin biosynthesis
Organism: Bacillus licheniformis (strain DSM 13 / ATCC 14580)
2 reactions and 3 genes.
The model assigns no subsystems; reactions are grouped by the KEGG pathway of their KEGG reaction, so a group may be only a fragment of its pathway. Arrows are two-way because the pipeline did not curate directions.

- 2-oxoglutarate + L-tyrosine zwitterion <=> 3-(4-hydroxyphenyl)pyruvate + L-glutamate in the intracellular. L-tyrosine:2-oxoglutarate aminotransferase (EC 2.6.1.1, 2.6.1.5, 2.6.1.57, 2.6.1.9), encoded by BL02746 or BL02769.
- prephenate + NAD(+) <=> NADH(2-) + CO(2) + 3-(4-hydroxyphenyl)pyruvate in the intracellular. Prephenate:NAD+ oxidoreductase(decarboxylating) (EC 1.3.1.12, 1.3.1.43, 1.3.1.52), encoded by BL02768.